De Novo Triacylglycerol Biosynthesis TG(10:0/a-17:0/i-17:0) (SMP0032002, PW032901)

Organism: Homo sapiens
Category: Metabolic

Reactions:
1. NADH + Dihydroxyacetone phosphate + Hydrogen Ion => NAD + Glycerol 3-phosphate; catalyst: Glycerol-3-phosphate dehydrogenase [NAD(+)], cytoplasmic (GPD1)
2. Decanoyl-CoA + Glycerol 3-phosphate => Coenzyme A + LPA(10:0/0:0); catalyst: Glycerol-3-phosphate acyltransferase 1, mitochondrial (GPAM)
3. Anteisoheptadecanoyl-CoA + LPA(10:0/0:0) => Coenzyme A + PA(10:0/a-17:0); catalyst: 1-acyl-sn-glycerol-3-phosphate acyltransferase alpha (AGPAT1)
4. PA(10:0/a-17:0) + Water => DG(10:0/a-17:0/0:0) + Phosphate; catalyst: Phosphatidate phosphatase LPIN1 (LPIN1)
5. Isoheptadecanoyl-CoA + DG(10:0/a-17:0/0:0) => Coenzyme A + TG(10:0/a-17:0/i-17:0); catalyst: Diacylglycerol O-acyltransferase 1 (DGAT1)

Linked pathways:
Glycolysis via Dihydroxyacetone phosphate

Proteins:
Glycerol-3-phosphate acyltransferase 1, mitochondrial (GPAM, Q9HCL2); Glycerol-3-phosphate dehydrogenase [NAD(+)], cytoplasmic (GPD1, P21695); 1-acyl-sn-glycerol-3-phosphate acyltransferase alpha (AGPAT1, Q99943); Diacylglycerol O-acyltransferase 1 (DGAT1, O75907); Phosphatidate phosphatase LPIN1 (LPIN1, Q14693)

Metabolites:
Anteisoheptadecanoyl-CoA; Coenzyme A; DG(10:0/a-17:0/0:0); Decanoyl-CoA; Dihydroxyacetone phosphate; Glycerol 3-phosphate; Hydrogen Ion; Isoheptadecanoyl-CoA; LPA(10:0/0:0); NAD; NADH; PA(10:0/a-17:0); Phosphate; TG(10:0/a-17:0/i-17:0); Water

Summary:
A triglyceride (TG, triacylglycerol, TAG, or triacylglyceride) is an ester derived from glycerol and three fatty acids. Triglycerides are the main constituents of body fat in humans and other animals, as well as vegetable fat. They are also present in the blood to enable the bidirectional transference of adipose fat and blood glucose from the liver, and are a major component of human skin oils. (Wikipedia) De novo biosynthesis of triglycerides is also known as the phosphatidic acid pathway, and it is mainly associated with the liver and adipose tissue. All membrane-localized enzymes are coloured dark green in the image. First, dihydroxyacetone phosphate (or glycerone phosphate) from glycolysis is used by the cytosolic enzyme glycerol-3-phosphate dehydrogenase [NAD(+)] to synthesize sn-glycerol 3-phosphate. Second, the mitochondrial outer membrane enzyme glycerol-3-phosphate acyltransferase esterifies an acyl-group to the sn-1 position of sn-glycerol 3-phosphate to form 1-acyl-sn-glycerol 3-phosphate (lysophosphatidic acid or LPA). The next three steps are localized to the endoplasmic reticulum membrane. The enzyme 1-acyl-sn-glycerol-3-phosphate acyltransferase converts LPA into phosphatidic acid (1,2-diacyl-sn-glycerol 3-phosphate) by esterifying an acyl-group to the sn-2 position of the glycerol backbone. Next, magnesium-dependent phosphatidate phosphatase catalyzes the conversion of phosphatidic acid into diacylglycerol. Last, the enzyme diacylglycerol O-acyltransferase synthesizes triacylglycerol from diacylglycerol and a fatty acyl-CoA.

References:
PMID 18238778, PMID 21873652, PMID 16214399, PMID 8944226, PMID 24549054, PMID 7772607, PMID 14702039, PMID 17974005